One subsystem of PlantCoreMetabolism v2.0.0 (corihart/Thesis_code), a genome-scale metabolic model of an organism or community that the file does not name: 4 reactions.

- 2-KETOGLUTARATE + L-ASPARTATE ⇌ L-Glutamate + OXALACETIC_ACID in the mitochondrion. ASPAMINOTRANS-RXN:Aspartate aminotransferase (EC 2.6.1.1), no gene assigned.
- 2-KETOGLUTARATE + L-ASPARTATE ⇌ OXALACETIC_ACID + L-Glutamate in the plastid. ASPAMINOTRANS-RXN:Aspartate aminotransferase (EC 2.6.1.1), no gene assigned.
- 2-KETOGLUTARATE + L-ASPARTATE ⇌ L-Glutamate + OXALACETIC_ACID in the peroxisome. ASPAMINOTRANS-RXN:Aspartate aminotransferase (EC 2.6.1.1), no gene assigned.
- L-ASPARTATE + 2-KETOGLUTARATE ⇌ L-Glutamate + OXALACETIC_ACID in the cytoplasm. ASPAMINOTRANS-RXN:Aspartate aminotransferase (EC 2.6.1.1), no gene assigned.

Subsystem: aspartatedegradationII, glutamatedegradationII, TCAcyclevariationIV